Propanoate metabolism in Blautia nov ERR1022340
Subsystem of AGORA2 Blautia nov ERR1022340, a genome-scale metabolic model of Blautia nov ERR1022340, version 2.01. It holds 4 reactions and 6 genes.

- Acetoacetate + ATP + CoA → Acetoacetyl-CoA + AMP + Diphosphate in the cytosol. Acetoacetyl Coenzyme A:Acetate Coa-Transferase (EC 6.2.1.16), encoded by unknown gene and ERR1022340.contigs.RAST.CDS.604.
- 2-Oxobutanoate + CoA → Formate + Propanoyl-CoA in the cytosol. 2-Oxobutanoate formate lyase (EC 2.3.1.54), encoded by ERR1022340.contigs.RAST.CDS.916 or ERR1022340.contigs.RAST.CDS.2495 or ERR1022340.contigs.RAST.CDS.2196.
- phosphate + Propanoyl-CoA → CoA + Propanoyl phosphate in the cytosol. Phosphate acetyltransferase (EC 2.3.1.8), encoded by ERR1022340.contigs.RAST.CDS.2953.
- ADP + Propanoyl phosphate ⇌ ATP + Propionate in the cytosol. Propionate kinase (EC 2.7.2.1), encoded by ERR1022340.contigs.RAST.CDS.2954.